# Acarbose and validamycin biosynthesis - Curtobacterium sp. 458
KEGG pathway curb00525
Organism: Curtobacterium sp. 458 (Prokaryotes > Bacteria > Actinomycetota > Curtobacterium)
Derived from the reference map by orthology, which does not show that the pathway is active here.
Only part of this genome's gene assignments is listed here.
Class: Metabolism > Biosynthesis of other secondary metabolites

## Reactions
  dTDP-glucose => dTDP-4-oxo-6-deoxy-D-glucose. dTDP-glucose <=> dTDP-4-oxo-6-deoxy-D-glucose + H2O (R06513, EC 4.2.1.46). Catalysed by dTDP-glucose 4,6-dehydratase: rfbB (QPJ90_11415).
